Nucleotide metabolism - Yersinia pseudotuberculosis YPIII (serotype O:3)
KEGG pathway ypy01232
Organism: Yersinia pseudotuberculosis YPIII (serotype O:3) (Prokaryotes > Bacteria > Enterobacteria > Yersinia)
The steps and any description are KEGG's general ones. This genome's genes are matched to them by orthology.
Class: Pathway map

Deoxyribonucleotide biosynthesis, ADP/GDP/CDP/UDP => dATP/dGTP/dCTP/dUTP (module M00053, complete in this genome):
1) ADP => dADP. dADP + Thioredoxin disulfide + H2O <=> Thioredoxin + ADP (R02017, EC 1.17.4.1). Catalysed by ribonucleoside-diphosphate reductase alpha chain: YPK_1117, YPK_2848; ribonucleoside-diphosphate reductase beta chain: YPK_1116, YPK_2849.
2) dADP <=> dATP. ATP + dADP <=> ADP + dATP (R01137, EC 2.7.4.6). Catalysed by nucleoside-diphosphate kinase: YPK_1289.
3) New starting compound: GDP => dGDP. dGDP + Thioredoxin disulfide + H2O <=> GDP + Thioredoxin (R02019, EC 1.17.4.1). Catalysed by ribonucleoside-diphosphate reductase alpha chain: YPK_1117, YPK_2848; ribonucleoside-diphosphate reductase beta chain: YPK_1116, YPK_2849.
4) dGDP <=> dGTP. ATP + dGDP <=> ADP + dGTP (R01857, EC 2.7.4.6). Catalysed by nucleoside-diphosphate kinase: YPK_1289.
5) New starting compound: CDP => dCDP. dCDP + Thioredoxin disulfide + H2O <=> Thioredoxin + CDP (R02024, EC 1.17.4.1). Catalysed by ribonucleoside-diphosphate reductase alpha chain: YPK_1117, YPK_2848; ribonucleoside-diphosphate reductase beta chain: YPK_1116, YPK_2849.
6) dCDP <=> dCTP. ATP + dCDP <=> ADP + dCTP (R02326, EC 2.7.4.6). Catalysed by nucleoside-diphosphate kinase: YPK_1289.
7) New starting compound: UDP <=> dUDP. dUDP + Thioredoxin disulfide + H2O <=> Thioredoxin + UDP (R02018, EC 1.17.4.1). Catalysed by ribonucleoside-diphosphate reductase alpha chain: YPK_1117, YPK_2848; ribonucleoside-diphosphate reductase beta chain: YPK_1116, YPK_2849.
8) dUDP <=> dUTP. ATP + dUDP <=> ADP + dUTP (R02331, EC 2.7.4.6). Catalysed by nucleoside-diphosphate kinase: YPK_1289.

Pyrimidine deoxyribonucleotide biosynthesis, UDP => dTTP (module M00938, complete in this genome):
1) UDP <=> dUDP. Reaction R02018 (YPK_1117, YPK_2848, YPK_1116, YPK_2849), as in step 7 of module M00053.
2) dUDP <=> dUTP. Reaction R02331 (YPK_1289), as in step 8 of module M00053.
3) dUTP => dUMP. dUTP + H2O <=> dUMP + Diphosphate (R02100, EC 3.6.1.23). Catalysed by dUTP diphosphatase: YPK_4157.
4) dUMP => dTMP. dUMP + 5,10-Methylenetetrahydrofolate <=> Dihydrofolate + dTMP (R02101, EC 2.1.1.45). Catalysed by thymidylate synthase: YPK_1036.
5) dTMP => dTDP. ATP + dTMP <=> ADP + dTDP (R02094, EC 2.7.4.9). Catalysed by dTMP kinase: YPK_1691.
6) dTDP <=> dTTP. ATP + dTDP <=> ADP + dTTP (R02093, EC 2.7.4.6). Catalysed by nucleoside-diphosphate kinase: YPK_1289.

Guanine ribonucleotide biosynthesis, IMP => GDP,GTP (module M00050, complete in this genome):
1) IMP => Xanthosine 5'-phosphate. IMP + NAD+ + H2O <=> Xanthosine 5'-phosphate + NADH + H+ (R01130, EC 1.1.1.205). Catalysed by IMP dehydrogenase: YPK_1302.
2) Xanthosine 5'-phosphate => GMP. ATP + Xanthosine 5'-phosphate + Ammonia <=> AMP + Diphosphate + GMP (R01230, EC 6.3.5.2). Catalysed by GMP synthase (glutamine-hydrolysing): YPK_1303. Alternatively: ATP + Xanthosine 5'-phosphate + L-Glutamine + H2O <=> AMP + Diphosphate + GMP + L-Glutamate (R01231, EC 6.3.5.2). Catalysed by GMP synthase (glutamine-hydrolysing): YPK_1303.
3) GMP <=> GDP. ATP + GMP <=> ADP + GDP (R00332, EC 2.7.4.8). Catalysed by guanylate kinase: YPK_4176.
4) GDP <=> GTP. ATP + GDP <=> ADP + GTP (R00330, EC 2.7.4.6). Catalysed by nucleoside-diphosphate kinase: YPK_1289.

Pyrimidine ribonucleotide biosynthesis, UMP => UDP/UTP,CDP/CTP (module M00052, complete in this genome):
1) UMP <=> UDP. ATP + UMP <=> ADP + UDP (R00158, EC 2.7.4.22). Catalysed by uridylate kinase: YPK_1068.
2) UDP <=> UTP. ATP + UDP <=> ADP + UTP (R00156, EC 2.7.4.6). Catalysed by nucleoside-diphosphate kinase: YPK_1289.
3) UTP => CTP. ATP + UTP + Ammonia <=> ADP + Orthophosphate + CTP (R00571, EC 6.3.4.2). Catalysed by CTP synthase: YPK_3447. Alternatively: ATP + UTP + L-Glutamine + H2O <=> ADP + Orthophosphate + CTP + L-Glutamate (R00573, EC 6.3.4.2). Catalysed by CTP synthase: YPK_3447.
4) CTP <=> CDP. ATP + CDP <=> ADP + CTP (R00570, EC 2.7.4.6). Catalysed by nucleoside-diphosphate kinase: YPK_1289.

Adenine ribonucleotide biosynthesis, IMP => ADP,ATP (module M00049, complete in this genome):
1) IMP => N6-(1,2-Dicarboxyethyl)-AMP. GTP + IMP + L-Aspartate <=> GDP + Orthophosphate + N6-(1,2-Dicarboxyethyl)-AMP (R01135, EC 6.3.4.4). Catalysed by adenylosuccinate synthase: YPK_3793.
2) N6-(1,2-Dicarboxyethyl)-AMP => AMP. N6-(1,2-Dicarboxyethyl)-AMP <=> Fumarate + AMP (R01083, EC 4.3.2.2). Catalysed by adenylosuccinate lyase: YPK_1718.
3) AMP <=> ADP. ATP + AMP <=> 2 ADP (R00127, EC 2.7.4.3). Catalysed by adenylate kinase: YPK_3194.
4) ADP <=> ATP. ATP + NDP <=> ADP + Nucleoside triphosphate (R00331, EC 2.7.4.6). Catalysed by nucleoside-diphosphate kinase: YPK_1289.

Adenine ribonucleotide degradation, AMP => Urate (module M00958, partly present):
1) AMP => IMP. Reaction R00181. No gene is listed for this step.
2) IMP => Inosine. IMP + H2O <=> Inosine + Orthophosphate (R01126, EC 3.1.3.5, 3.1.3.-). Catalysed by 5'-nucleotidase: YPK_3000; 5'/3'-nucleotidase: YPK_3428; GMP/IMP 5'-nucleotidase: YPK_0177.
3) From the substrate of step 1: AMP => Adenosine. AMP + H2O <=> Adenosine + Orthophosphate (R00183, EC 3.1.3.5). Catalysed by 5'-nucleotidase: YPK_3000; 5'/3'-nucleotidase: YPK_3428.
4) Adenosine => Inosine. Adenosine + H2O <=> Inosine + Ammonia (R01560, EC 3.5.4.4). Catalysed by adenosine deaminase: YPK_1993; purine-nucleoside/S-methyl-5'-thioadenosine phosphorylase / adenosine deaminase: YPK_3350.
5) Inosine <=> Hypoxanthine. Inosine + Orthophosphate <=> Hypoxanthine + alpha-D-Ribose 1-phosphate (R01863, EC 2.4.2.1). Catalysed by purine-nucleoside phosphorylase: YPK_2911; purine-nucleoside phosphorylase: YPK_3624; purine-nucleoside/S-methyl-5'-thioadenosine phosphorylase / adenosine deaminase: YPK_3350; purine/pyrimidine-nucleoside phosphorylase: YPK_3281.
6) Hypoxanthine => Xanthine. Reaction R01768 or R01769. No gene is listed for this step.
7) Xanthine => Urate. Reaction R02103 or R02107. No gene is listed for this step.

Guanine ribonucleotide degradation, GMP => Urate (module M00959, partly present):
1) GMP => Guanosine. GMP + H2O <=> Guanosine + Orthophosphate (R01227, EC 3.1.3.5, 3.1.3.-). Catalysed by 5'-nucleotidase: YPK_3000; 5'/3'-nucleotidase: YPK_3428; GMP/IMP 5'-nucleotidase: YPK_0177.
2) Guanosine <=> Guanine. Guanosine + Orthophosphate <=> Guanine + alpha-D-Ribose 1-phosphate (R02147, EC 2.4.2.1). Catalysed by purine-nucleoside phosphorylase: YPK_2911; purine-nucleoside phosphorylase: YPK_3624; purine-nucleoside/S-methyl-5'-thioadenosine phosphorylase / adenosine deaminase: YPK_3350; purine/pyrimidine-nucleoside phosphorylase: YPK_3281.
3) Guanine => Xanthine. Reaction R01676. No gene is listed for this step.
4) Xanthine => Urate. Reaction R02103 or R02107. No gene is listed for this step.

Further reactions:
* AMP => Adenine. AMP + H2O <=> Adenine + D-Ribose 5-phosphate (R00182, EC 3.2.2.4). Catalysed by AMP nucleosidase: YPK_1955; pyrimidine/purine-5'-nucleotide nucleosidase: YPK_1056.
* Adenine <=> AMP. AMP + Diphosphate <=> Adenine + 5-Phospho-alpha-D-ribose 1-diphosphate (R00190, EC 2.4.2.7). Catalysed by adenine phosphoribosyltransferase: YPK_0074, YPK_3199.
* Hypoxanthine => IMP. IMP + Diphosphate <=> Hypoxanthine + 5-Phospho-alpha-D-ribose 1-diphosphate (R01132, EC 2.4.2.8). Catalysed by hypoxanthine phosphoribosyltransferase: YPK_3479.
* GMP => IMP. IMP + Ammonia + NADP+ <=> GMP + NADPH + H+ (R01134, EC 1.7.1.7). Catalysed by GMP reductase: YPK_3501.
* dGTP => Deoxyguanosine. dGTP + H2O <=> Deoxyguanosine + Triphosphate (R01856, EC 3.1.5.1). Catalysed by dGTPase: YPK_3453.
* dGMP => Deoxyguanosine. dGMP + H2O <=> Deoxyguanosine + Orthophosphate (R01968, EC 3.1.3.5, 3.1.3.89). Catalysed by 5'-nucleotidase: YPK_3000; 5'/3'-nucleotidase: YPK_3428; 5'-deoxynucleotidase: YPK_1557.
* Deoxyguanosine <=> Guanine. Deoxyguanosine + Orthophosphate <=> Guanine + 2-Deoxy-D-ribose 1-phosphate (R01969, EC 2.4.2.1). Catalysed by purine-nucleoside phosphorylase: YPK_2911; purine-nucleoside phosphorylase: YPK_3624.
* Guanine => GMP. GMP + Diphosphate <=> Guanine + 5-Phospho-alpha-D-ribose 1-diphosphate (R01229, EC 2.4.2.22, 2.4.2.8). Catalysed by hypoxanthine phosphoribosyltransferase: YPK_3479; xanthine phosphoribosyltransferase: YPK_3291.
* dGMP <=> dGDP. ATP + dGMP <=> ADP + dGDP (R02090, EC 2.7.4.8). Catalysed by guanylate kinase: YPK_4176.
* CMP => Cytosine. CMP + H2O <=> Cytosine + D-Ribose 5-phosphate (R00510, EC 3.2.2.10). Catalysed by pyrimidine/purine-5'-nucleotide nucleosidase: YPK_1056.
* Cytosine => Uracil. Cytosine + H2O <=> Uracil + Ammonia (R00974, EC 3.5.4.1). Catalysed by cytosine/creatinine deaminase: YPK_0237.
* Uracil => UMP. UMP + Diphosphate <=> Uracil + 5-Phospho-alpha-D-ribose 1-diphosphate (R00966, EC 2.4.2.9). Catalysed by uracil phosphoribosyltransferase: YPK_1352.
* UMP => Uridine. UMP + H2O <=> Uridine + Orthophosphate (R00963, EC 3.1.3.5, 3.1.3.-). Catalysed by 5'-nucleotidase: YPK_3000; 5'/3'-nucleotidase: YPK_3428; pyrimidine 5'-nucleotidase: YPK_1948.
* Uridine => UMP. ATP + Uridine <=> ADP + UMP (R00964, EC 2.7.1.48). Catalysed by uridine kinase: YPK_2552.
* UMP => Uracil. UMP + H2O <=> Uracil + D-Ribose 5-phosphate (R12955, EC 3.2.2.10). Catalysed by pyrimidine/purine-5'-nucleotide nucleosidase: YPK_1056.
* Uridine => UMP. GTP + Uridine <=> GDP + UMP (R00968, EC 2.7.1.48). Catalysed by uridine kinase: YPK_2552.
* Uridine <=> Uracil. Uridine + Orthophosphate <=> Uracil + alpha-D-Ribose 1-phosphate (R01876, EC 2.4.2.2, 2.4.2.3). Catalysed by uridine phosphorylase: YPK_3950; purine/pyrimidine-nucleoside phosphorylase: YPK_3281.
* CMP => Cytidine. CMP + H2O <=> Cytidine + Orthophosphate (R00511, EC 3.1.3.5, 3.1.3.-). Catalysed by 5'-nucleotidase: YPK_3000; 5'/3'-nucleotidase: YPK_3428; pyrimidine 5'-nucleotidase: YPK_1948.
* Cytidine => CMP. ATP + Cytidine <=> ADP + CMP (R00513, EC 2.7.1.48). Catalysed by uridine kinase: YPK_2552.
* CMP <=> CDP. ATP + CMP <=> ADP + CDP (R00512, EC 2.7.4.25). Catalysed by CMP/dCMP kinase: YPK_2669.
* Cytidine => CMP. GTP + Cytidine <=> GDP + CMP (R00517, EC 2.7.1.48). Catalysed by uridine kinase: YPK_2552.
* Cytidine => Uridine. Cytidine + H2O <=> Uridine + Ammonia (R01878, EC 3.5.4.5). Catalysed by cytidine deaminase: YPK_2561.
* Cytidine <=> Cytosine. Cytidine + Orthophosphate <=> Cytosine + alpha-D-Ribose 1-phosphate (R02296, EC 2.4.2.2). Catalysed by purine/pyrimidine-nucleoside phosphorylase: YPK_3281.
* dCTP => dCMP. dCTP + H2O <=> dCMP + Diphosphate (R01668, EC 3.6.1.65). Catalysed by (d)CTP diphosphatase: YPK_2086.
* dUMP => dUDP. ATP + dUMP <=> ADP + dUDP (R02098, EC 2.7.4.9). Catalysed by dTMP kinase: YPK_1691.
* dUMP => Deoxyuridine. dUMP + H2O <=> Deoxyuridine + Orthophosphate (R02102, EC 3.1.3.5, 3.1.3.89, 3.1.3.-). Catalysed by 5'-nucleotidase: YPK_3000; 5'/3'-nucleotidase: YPK_3428; 5'-deoxynucleotidase: YPK_1557; pyrimidine 5'-nucleotidase: YPK_1948.
* Deoxyuridine => dUMP. ATP + Deoxyuridine <=> ADP + dUMP (R02099, EC 2.7.1.21). Catalysed by thymidine kinase: YPK_2073.
* dCMP => Deoxycytidine. dCMP + H2O <=> Deoxycytidine + Orthophosphate (R01664, EC 3.1.3.5, 3.1.3.89, 3.1.3.-). Catalysed by 5'-nucleotidase: YPK_3000; 5'/3'-nucleotidase: YPK_3428; 5'-deoxynucleotidase: YPK_1557; pyrimidine 5'-nucleotidase: YPK_1948.
* dCMP <=> dCDP. ATP + dCMP <=> ADP + dCDP (R01665, EC 2.7.4.25). Catalysed by CMP/dCMP kinase: YPK_2669.
* Deoxycytidine => Deoxyuridine. Deoxycytidine + H2O <=> Deoxyuridine + Ammonia (R02485, EC 3.5.4.5). Catalysed by cytidine deaminase: YPK_2561.
* dCTP => dUTP. dCTP + H2O <=> dUTP + Ammonia (R02325, EC 3.5.4.13). Catalysed by dCTP deaminase: YPK_2551.
* dTMP => Thymidine. dTMP + H2O <=> Thymidine + Orthophosphate (R01569, EC 3.1.3.5, 3.1.3.89, 3.1.3.-). Catalysed by 5'-nucleotidase: YPK_3000; 5'/3'-nucleotidase: YPK_3428; 5'-deoxynucleotidase: YPK_1557; pyrimidine 5'-nucleotidase: YPK_1948.
* Thymidine => dTMP. ATP + Thymidine <=> ADP + dTMP (R01567, EC 2.7.1.21). Catalysed by thymidine kinase: YPK_2073.
* dTMP => Thymine. dTMP + H2O <=> Thymine + 2-Deoxy-D-ribose 1-phosphate (R12956, EC 3.2.2.10). Catalysed by pyrimidine/purine-5'-nucleotide nucleosidase: YPK_1056.
* Thymidine <=> Thymine. Thymidine + Orthophosphate <=> Thymine + 2-Deoxy-D-ribose 1-phosphate (R01570, EC 2.4.2.2, 2.4.2.4). Catalysed by thymidine phosphorylase: YPK_3626; purine/pyrimidine-nucleoside phosphorylase: YPK_3281.
* dTTP => dTMP. dTTP + H2O <=> dTMP + Diphosphate (R11323, EC 3.6.1.9, 3.6.1.-). Catalysed by nucleoside triphosphate diphosphatase: YPK_3448; nucleoside triphosphate pyrophosphatase: YPK_0468.
* Inosine <=> IMP. ATP + Inosine <=> ADP + IMP (R01131, EC 2.7.1.73). Catalysed by inosine kinase: YPK_3176.
* Adenosine <=> Adenine. Adenosine + Orthophosphate <=> Adenine + alpha-D-Ribose 1-phosphate (R01561, EC 2.4.2.1). Catalysed by purine-nucleoside phosphorylase: YPK_2911; purine-nucleoside phosphorylase: YPK_3624; purine-nucleoside/S-methyl-5'-thioadenosine phosphorylase / adenosine deaminase: YPK_3350; purine/pyrimidine-nucleoside phosphorylase: YPK_3281.
* Xanthine => Xanthosine 5'-phosphate. Xanthosine 5'-phosphate + Diphosphate <=> Xanthine + 5-Phospho-alpha-D-ribose 1-diphosphate (R02142, EC 2.4.2.22, 2.4.2.8). Catalysed by hypoxanthine phosphoribosyltransferase: YPK_3479; xanthine phosphoribosyltransferase: YPK_3291.
* Xanthosine 5'-phosphate => Xanthosine. Xanthosine 5'-phosphate + H2O <=> Xanthosine + Orthophosphate (R02719, EC 3.1.3.5). Catalysed by 5'-nucleotidase: YPK_3000; 5'/3'-nucleotidase: YPK_3428.
* Xanthosine <=> Xanthine. Xanthosine + Orthophosphate <=> Xanthine + alpha-D-Ribose 1-phosphate (R02297, EC 2.4.2.1). Catalysed by purine-nucleoside phosphorylase: YPK_2911; purine-nucleoside phosphorylase: YPK_3624; purine/pyrimidine-nucleoside phosphorylase: YPK_3281.
* ATP => AMP. ATP + H2O <=> AMP + Diphosphate (R00087, EC 3.6.1.9). Catalysed by nucleoside triphosphate diphosphatase: YPK_3448.
* ATP => dATP. ATP + Formate <=> dATP + CO2 + H2O (R11634, EC 1.1.98.6). Catalysed by ribonucleoside-triphosphate reductase (formate): YPK_3691.
* GTP => GMP. GTP + H2O <=> GMP + Diphosphate (R00426, EC 3.6.1.9). Catalysed by nucleoside triphosphate diphosphatase: YPK_3448.
* GTP => dGTP. GTP + Formate <=> dGTP + CO2 + H2O (R11633, EC 1.1.98.6). Catalysed by ribonucleoside-triphosphate reductase (formate): YPK_3691.
* UTP => UMP. UTP + H2O <=> UMP + Diphosphate (R00662, EC 3.6.1.9, 3.6.1.-). Catalysed by nucleoside triphosphate diphosphatase: YPK_3448; nucleoside triphosphate pyrophosphatase: YPK_0468; UTP pyrophosphatase: YPK_0560.
* UTP => dUTP. UTP + Formate <=> dUTP + CO2 + H2O (R11635, EC 1.1.98.6). Catalysed by ribonucleoside-triphosphate reductase (formate): YPK_3691.
* CTP => CMP. CTP + H2O <=> CMP + Diphosphate (R00515, EC 3.6.1.65, 3.6.1.9, 3.6.1.-). Catalysed by nucleoside triphosphate diphosphatase: YPK_3448; nucleoside triphosphate pyrophosphatase: YPK_0468; (d)CTP diphosphatase: YPK_2086.
* CTP => dCTP. CTP + Formate <=> dCTP + CO2 + H2O (R11636, EC 1.1.98.6). Catalysed by ribonucleoside-triphosphate reductase (formate): YPK_3691.
* Guanosine <=> GMP. ATP + Guanosine <=> ADP + GMP (R01228, EC 2.7.1.73). Catalysed by inosine kinase: YPK_3176.
* XTP => Xanthosine 5'-phosphate. XTP + H2O <=> Xanthosine 5'-phosphate + Diphosphate (R02720, EC 3.6.1.66). Catalysed by XTP/dITP diphosphohydrolase: YPK_0827.
* dIDP <=> dITP. ATP + dIDP <=> ADP + dITP (R03530, EC 2.7.4.6). Catalysed by nucleoside-diphosphate kinase: YPK_1289.
* dITP => 2'-Deoxyinosine 5'-phosphate. dITP + H2O <=> 2'-Deoxyinosine 5'-phosphate + Diphosphate (R03531, EC 3.6.1.66). Catalysed by XTP/dITP diphosphohydrolase: YPK_0827.
* 2'-Deoxyinosine 5'-phosphate => Deoxyinosine. 2'-Deoxyinosine 5'-phosphate + H2O <=> Deoxyinosine + Orthophosphate (R12958, EC 3.1.3.5, 3.1.3.89). Catalysed by 5'-nucleotidase: YPK_3000; 5'/3'-nucleotidase: YPK_3428; 5'-deoxynucleotidase: YPK_1557.
* Deoxyinosine <=> Hypoxanthine. Deoxyinosine + Orthophosphate <=> Hypoxanthine + 2-Deoxy-D-ribose 1-phosphate (R02748, EC 2.4.2.1). Catalysed by purine-nucleoside phosphorylase: YPK_2911; purine-nucleoside phosphorylase: YPK_3624.
* XTP => XDP. XTP + H2O <=> XDP + Orthophosphate (R12589, EC 3.6.1.73). Catalysed by inosine/xanthosine triphosphatase: YPK_3611.
* ITP => IDP. ITP + H2O <=> IDP + Orthophosphate (R00719, EC 3.6.1.73). Catalysed by inosine/xanthosine triphosphatase: YPK_3611.
* IDP <=> ITP. ATP + IDP <=> ADP + ITP (R00722, EC 2.7.4.6). Catalysed by nucleoside-diphosphate kinase: YPK_1289.
* dAMP <=> dADP. ATP + dAMP <=> ADP + dADP (R01547, EC 2.7.4.3). Catalysed by adenylate kinase: YPK_3194.
* dAMP => Deoxyadenosine. dAMP + H2O <=> Deoxyadenosine + Orthophosphate (R02088, EC 3.1.3.5, 3.1.3.89). Catalysed by 5'-nucleotidase: YPK_3000; 5'/3'-nucleotidase: YPK_3428; 5'-deoxynucleotidase: YPK_1557.
* Deoxyadenosine => Deoxyinosine. Deoxyadenosine + H2O <=> Deoxyinosine + Ammonia (R02556, EC 3.5.4.4). Catalysed by adenosine deaminase: YPK_1993.
* Deoxyadenosine <=> Adenine. Deoxyadenosine + Orthophosphate <=> Adenine + 2-Deoxy-D-ribose 1-phosphate (R02557, EC 2.4.2.1). Catalysed by purine-nucleoside phosphorylase: YPK_2911; purine-nucleoside phosphorylase: YPK_3624.

Modules complete in this genome:
* Adenine ribonucleotide biosynthesis, IMP => ADP,ATP (M00049)
* Guanine ribonucleotide biosynthesis, IMP => GDP,GTP (M00050)
* Pyrimidine ribonucleotide biosynthesis, UMP => UDP/UTP,CDP/CTP (M00052)
* Deoxyribonucleotide biosynthesis, ADP/GDP/CDP/UDP => dATP/dGTP/dCTP/dUTP (M00053)
* Pyrimidine deoxyribonucleotide biosynthesis, UDP => dTTP (M00938)
